# Sulfur cycle - Paenibacillus sp. PK1-4R
KEGG pathway papk01320
Organism: Paenibacillus sp. PK1-4R
Derived from the reference map by orthology, which does not show that the pathway is active here.
Only part of this genome's gene assignments is listed here.
Class: Pathway map

## Reactions
- Sulfate => Adenylyl sulfate. ATP + Sulfate <=> Diphosphate + Adenylyl sulfate (R00529, EC 2.7.7.4). Catalysed by sulfate adenylyltransferase subunit 2: cysD (QNO02_03910).
